Clostridium acetobutylicum ATCC 824 SEED model (ModelSEED/ProjectNotebooks): Histidine Biosynthesis
Organism: Clostridium acetobutylicum ATCC 824
9 reactions and 10 genes.

1. 5-Amino-2-oxopentanoate:2-oxoglutarate aminotransferase (rxn02320), EC 2.6.1.9
   2-Oxoglutarate + L-histidinol-phosphate <-> L-Glutamate + imidazole acetol-phosphate  (cytosol)
   Genes: peg.3160

2. L-Histidinol-phosphate phosphohydrolase (rxn02160), EC 3.1.3.15
   H2O + L-histidinol-phosphate -> Phosphate + H+ + L-Histidinol  (cytosol)
   Genes: peg.2862

3. L-Histidinol:NAD+ oxidoreductase (rxn02159), EC 1.1.1.23
   NAD + L-Histidinol <-> NADH + H+ + L-Histidinal  (cytosol)
   Genes: peg.1102

4. L-Histidinal:NAD+ oxidoreductase (rxn00863), EC 1.1.1.23
   H2O + NAD + L-Histidinal <-> NADH + 2 H+ + L-Histidine  (cytosol)
   Genes: peg.1102

5. 1-(5-Phospho-D-ribosyl)-ATP:pyrophosphate phosphoribosyl-transferase (rxn00789), EC 2.4.2.17
   ATP + PRPP -> PPi + Phosphoribosyl-ATP  (cytosol)
   Genes: peg.1100 and peg.1101

6. Phosphoribosyl-ATP pyrophosphohydrolase (rxn02834), EC 3.6.1.31
   H2O + Phosphoribosyl-ATP -> PPi + Phosphoribosyl-AMP  (cytosol)
   Genes: peg.1107 and peg.1108

7. 1-(5-phospho-D-ribosyl)-AMP 1,6-hydrolase (rxn02835), EC 3.5.4.19
   H2O + Phosphoribosyl-AMP <-> phosphoribosylformiminoaicar-phosphate  (cytosol)
   Genes: peg.1107 and peg.1108

8. Imidazole-glycerol-3-phosphate synthase (rxn03135), EC 2.4.2.-
   L-Glutamine + phosphoribulosylformimino-AICAR-phosphate -> L-Glutamate + H+ + D-erythro-imidazol-glycerol-phosphate + AICAR  (cytosol)
   Genes: peg.1104 and peg.1106

9. D-erythro-1-(Imidazol-4-yl)glycerol 3-phosphate hydro-lyase (rxn02473), EC 4.2.1.19
   D-erythro-imidazol-glycerol-phosphate -> H2O + imidazole acetol-phosphate  (cytosol)
   Genes: peg.1103